iMM904 (bheavner/yeast_models): Exchange and demand reactions
Organism: Saccharomyces cerevisiae S288C
164 reactions.

Boundary reactions, extra_organism, leaves the system: 1 3 beta D Glucan; 2 Hydroxybutyrate; 2 methylbutyl acetate; 2 methylbutyraldehyde; 2 methyl 1 butanol; 2 methylpropanal; 2 phenylethanol; 3 Carboxy 3 hydroxy 4 methylpentanoate; 3 Methylbutanal; S 3 Methyl 2 oxopentanoate; 4 Aminobutanoate; 4 Aminobenzoate; 5 Amino 4 oxopentanoate; 8 Amino 7 oxononanoate; N N bisformyl dityrosine; L Arabinitol; Acetate; Acetaldehyde; Acetic ester; Adenine; Adenosine; 2 Oxoglutarate; L Alanine; Allantoin; Allantoate; S Adenosyl L methionine; D Arabinose; L Arabinose; L Arginine; L Asparagine; L Aspartate; R R 2 3 Butanediol; Biotin; Choline; Citrate; CO2; L Carnitine; Cytosine; L Cysteine; Cytidine; Deoxyadenosine; 7 8 Diaminononanoate; Decanoate n C100; Deoxycytidine; Dodecanoate n C120; Deoxyguanosine; Deoxyinosine; dTTP; Deoxyuridine; episterol; episterol ester yeast specific; Ergosterol; ergosterol ester yeast specific; Ethanolamine; Ethanol; fecosterol; fecosterol ester yeast specific; FMN; Formate; D Fructose; Fumarate; sn Glycero 3 phosphocholine; sn Glycero 3 phospho 1 inositol; D Galactose; D Galacturonate; D Glucosamine 6 phosphate; Glycolaldehyde; L Glutamine; L Glutamate; Glyoxylate; Glycine; Glycerol; Guanosine; Oxidized glutathione; Reduced glutathione; Guanine; Hexadecanoate n C160; Hexadecenoate n C161; hexacosanoate n C260; L Histidine; Hypoxanthine; isoamyl acetate; Isoamyl alcohol; isobutyl acetate; isobutyl alcohol; Indole 3 acetaldehyde; L Isoleucine; Indole 3 ethanol; myo Inositol; Inosine; D Lactate; L Lactate; Lanosterol; lanosterol ester yeast specific; L Leucine; L Lysine; L Malate; Maltose; D Mannose; Melibiose; L Methionine; S Methyl L methionine; Nicotinate; Nicotinamide adenine dinucleotide phosphate; NMN; Oxaloacetate; octadecanoate n C180; octadecenoate n C181; octadecadienoate n C182; Ornithine; Phenylacetaldehyde; Adenosine 3 5 bisphosphate; Phosphatidylcholine yeast specific; Pectin; peptide; L Phenylalanine; Phenethyl acetate; R Pantothenate; L Proline; phosphatidyl 1D myo inositol yeast specific; Putrescine; Pyruvate; D Ribose; Riboflavin; D Sorbitol; L Sorbitol; L Serine; Sulfite; Spermidine; Spermine; L Sorbose; Succinate; Sucrose; Taurine; Thiamin; Thiamin monophosphate; Thiamine diphosphate; L Threonine; Thymine; Thymidine; Trehalose; L Tryptophan; tetradecanoate n C140; L Tyrosine; Uracil; Urea; Uridine; L Valine; Xanthine; Xanthosine.

Boundary reactions, extra_organism, leaves the system: D Xylose; Xylitol; zymosterol; zymosterol ester yeast specific.

Boundary reactions, extra_organism, both ways: Fe2; D Glucose; H2O; H; potassium; Sodium; Ammonium; O2; Phosphate; Sulfate.